Reactions with no subsystem in an organism or community that the file does not name (part 78 of 106)
Subsystem of modelKMX_Amylase (edkerk/pcSecYeastSpecies), a genome-scale metabolic model of an organism or community that the file does not name. It holds 17128 reactions and 738 genes.

15242. r_KLMA_40198_peptide_translation
   947 ATP + 1894 H2O + 947 GTP + 29 Val-tRNA(Val) + 25 Ile-tRNA(Ile) + 41 Leu-tRNA(Leu) + 8 Trp-tRNA(Trp) + 6 Met-tRNA(Met) + 7 Cys-tRNA(Cys) + 8 His-tRNA(His) + 21 Tyr-tRNA(Tyr) + 43 Ala-tRNA(Ala) + 21 Asn-tRNA(Asn) + 18 Gln-tRNA(Gln) + 32 Gly-tRNA(Gly) + 38 Lys-tRNA(Lys) + 23 Phe-tRNA(Phe) + 27 Pro-tRNA(Pro) + 33 Ser-tRNA(Ser) + 16 Thr-tRNA(Thr) + 29 Asp-tRNA(Asp) + 18 s_0428 + 30 s_0748 -> 1894 H+ + 947 ADP + 1894 phosphate + 947 GDP + 29 tRNA(Val), cytoplasmic + 25 tRNA(Ile), cytoplasmic + 41 tRNA(Leu), cytoplasmic + 8 tRNA(Trp), cytoplasmic + 6 tRNA(Met), cytoplasmic + 7 tRNA(Cys), cytoplasmic + 8 tRNA(His), cytoplasmic + 21 tRNA(Tyr), cytoplasmic + 43 tRNA(Ala), cytoplasmic + 21 tRNA(Asn), cytoplasmic + 18 tRNA(Gln), cytoplasmic + 32 tRNA(Gly), cytoplasmic + 38 tRNA(Lys), cytoplasmic + 23 tRNA(Phe), cytoplasmic + 27 tRNA(Pro), cytoplasmic + 33 tRNA(Ser), cytoplasmic + 16 tRNA(Thr), cytoplasmic + 29 tRNA(Asp), cytoplasmic + KLMA 40198 peptide + 18 s_1583 + 30 s_1591  (cytoplasm)

15243. r_KLMA_40217_peptide_translation
   2037 ATP + 4074 H2O + 2037 GTP + 57 Val-tRNA(Val) + 67 Ile-tRNA(Ile) + 85 Leu-tRNA(Leu) + 11 Trp-tRNA(Trp) + 29 Met-tRNA(Met) + 18 Cys-tRNA(Cys) + 24 His-tRNA(His) + 59 Tyr-tRNA(Tyr) + 61 Ala-tRNA(Ala) + 52 Asn-tRNA(Asn) + 45 Gln-tRNA(Gln) + 55 Gly-tRNA(Gly) + 53 Lys-tRNA(Lys) + 61 Phe-tRNA(Phe) + 41 Pro-tRNA(Pro) + 86 Ser-tRNA(Ser) + 58 Thr-tRNA(Thr) + 58 Asp-tRNA(Asp) + 41 s_0428 + 57 s_0748 -> 4074 H+ + 2037 ADP + 4074 phosphate + 2037 GDP + 57 tRNA(Val), cytoplasmic + 67 tRNA(Ile), cytoplasmic + 85 tRNA(Leu), cytoplasmic + 11 tRNA(Trp), cytoplasmic + 29 tRNA(Met), cytoplasmic + 18 tRNA(Cys), cytoplasmic + 24 tRNA(His), cytoplasmic + 59 tRNA(Tyr), cytoplasmic + 61 tRNA(Ala), cytoplasmic + 52 tRNA(Asn), cytoplasmic + 45 tRNA(Gln), cytoplasmic + 55 tRNA(Gly), cytoplasmic + 53 tRNA(Lys), cytoplasmic + 61 tRNA(Phe), cytoplasmic + 41 tRNA(Pro), cytoplasmic + 86 tRNA(Ser), cytoplasmic + 58 tRNA(Thr), cytoplasmic + 58 tRNA(Asp), cytoplasmic + KLMA 40217 peptide + 41 s_1583 + 57 s_1591  (cytoplasm)

15244. r_KLMA_40218_peptide_translation
   661 ATP + 1322 H2O + 661 GTP + 38 Val-tRNA(Val) + 23 Ile-tRNA(Ile) + 19 Leu-tRNA(Leu) + 3 Trp-tRNA(Trp) + 6 Met-tRNA(Met) + 2 Cys-tRNA(Cys) + 7 His-tRNA(His) + 10 Tyr-tRNA(Tyr) + 33 Ala-tRNA(Ala) + 12 Asn-tRNA(Asn) + 5 Gln-tRNA(Gln) + 28 Gly-tRNA(Gly) + 30 Lys-tRNA(Lys) + 11 Phe-tRNA(Phe) + 11 Pro-tRNA(Pro) + 22 Ser-tRNA(Ser) + 23 Thr-tRNA(Thr) + 24 Asp-tRNA(Asp) + 8 s_0428 + 15 s_0748 -> 1322 H+ + 661 ADP + 1322 phosphate + 661 GDP + 38 tRNA(Val), cytoplasmic + 23 tRNA(Ile), cytoplasmic + 19 tRNA(Leu), cytoplasmic + 3 tRNA(Trp), cytoplasmic + 6 tRNA(Met), cytoplasmic + 2 tRNA(Cys), cytoplasmic + 7 tRNA(His), cytoplasmic + 10 tRNA(Tyr), cytoplasmic + 33 tRNA(Ala), cytoplasmic + 12 tRNA(Asn), cytoplasmic + 5 tRNA(Gln), cytoplasmic + 28 tRNA(Gly), cytoplasmic + 30 tRNA(Lys), cytoplasmic + 11 tRNA(Phe), cytoplasmic + 11 tRNA(Pro), cytoplasmic + 22 tRNA(Ser), cytoplasmic + 23 tRNA(Thr), cytoplasmic + 24 tRNA(Asp), cytoplasmic + KLMA 40218 peptide + 8 s_1583 + 15 s_1591  (cytoplasm)

15245. r_KLMA_40220_peptide_translation
   699 ATP + 1398 H2O + 699 GTP + 35 Val-tRNA(Val) + 21 Ile-tRNA(Ile) + 26 Leu-tRNA(Leu) + 5 Trp-tRNA(Trp) + 7 Met-tRNA(Met) + 9 Cys-tRNA(Cys) + 8 His-tRNA(His) + 12 Tyr-tRNA(Tyr) + 31 Ala-tRNA(Ala) + 13 Asn-tRNA(Asn) + 9 Gln-tRNA(Gln) + 42 Gly-tRNA(Gly) + 28 Lys-tRNA(Lys) + 9 Phe-tRNA(Phe) + 12 Pro-tRNA(Pro) + 22 Ser-tRNA(Ser) + 15 Thr-tRNA(Thr) + 20 Asp-tRNA(Asp) + 6 s_0428 + 19 s_0748 -> 1398 H+ + 699 ADP + 1398 phosphate + 699 GDP + 35 tRNA(Val), cytoplasmic + 21 tRNA(Ile), cytoplasmic + 26 tRNA(Leu), cytoplasmic + 5 tRNA(Trp), cytoplasmic + 7 tRNA(Met), cytoplasmic + 9 tRNA(Cys), cytoplasmic + 8 tRNA(His), cytoplasmic + 12 tRNA(Tyr), cytoplasmic + 31 tRNA(Ala), cytoplasmic + 13 tRNA(Asn), cytoplasmic + 9 tRNA(Gln), cytoplasmic + 42 tRNA(Gly), cytoplasmic + 28 tRNA(Lys), cytoplasmic + 9 tRNA(Phe), cytoplasmic + 12 tRNA(Pro), cytoplasmic + 22 tRNA(Ser), cytoplasmic + 15 tRNA(Thr), cytoplasmic + 20 tRNA(Asp), cytoplasmic + KLMA 40220 peptide + 6 s_1583 + 19 s_1591  (cytoplasm)

15246. r_KLMA_40225_peptide_translation
   501 ATP + 1002 H2O + 501 GTP + 21 Val-tRNA(Val) + 15 Ile-tRNA(Ile) + 30 Leu-tRNA(Leu) + 6 Trp-tRNA(Trp) + 9 Met-tRNA(Met) + 4 Cys-tRNA(Cys) + 4 His-tRNA(His) + 7 Tyr-tRNA(Tyr) + 10 Ala-tRNA(Ala) + 6 Asn-tRNA(Asn) + 3 Gln-tRNA(Gln) + 16 Gly-tRNA(Gly) + 23 Lys-tRNA(Lys) + 7 Phe-tRNA(Phe) + 16 Pro-tRNA(Pro) + 13 Ser-tRNA(Ser) + 14 Thr-tRNA(Thr) + 20 Asp-tRNA(Asp) + 8 s_0428 + 18 s_0748 -> 1002 H+ + 501 ADP + 1002 phosphate + 501 GDP + 21 tRNA(Val), cytoplasmic + 15 tRNA(Ile), cytoplasmic + 30 tRNA(Leu), cytoplasmic + 6 tRNA(Trp), cytoplasmic + 9 tRNA(Met), cytoplasmic + 4 tRNA(Cys), cytoplasmic + 4 tRNA(His), cytoplasmic + 7 tRNA(Tyr), cytoplasmic + 10 tRNA(Ala), cytoplasmic + 6 tRNA(Asn), cytoplasmic + 3 tRNA(Gln), cytoplasmic + 16 tRNA(Gly), cytoplasmic + 23 tRNA(Lys), cytoplasmic + 7 tRNA(Phe), cytoplasmic + 16 tRNA(Pro), cytoplasmic + 13 tRNA(Ser), cytoplasmic + 14 tRNA(Thr), cytoplasmic + 20 tRNA(Asp), cytoplasmic + KLMA 40225 peptide + 8 s_1583 + 18 s_1591  (cytoplasm)

15247. r_KLMA_40231_peptide_translation
   3297 ATP + 6594 H2O + 3297 GTP + 95 Val-tRNA(Val) + 96 Ile-tRNA(Ile) + 132 Leu-tRNA(Leu) + 27 Trp-tRNA(Trp) + 46 Met-tRNA(Met) + 13 Cys-tRNA(Cys) + 55 His-tRNA(His) + 58 Tyr-tRNA(Tyr) + 80 Ala-tRNA(Ala) + 114 Asn-tRNA(Asn) + 73 Gln-tRNA(Gln) + 78 Gly-tRNA(Gly) + 113 Lys-tRNA(Lys) + 62 Phe-tRNA(Phe) + 68 Pro-tRNA(Pro) + 146 Ser-tRNA(Ser) + 78 Thr-tRNA(Thr) + 107 Asp-tRNA(Asp) + 93 s_0428 + 114 s_0748 -> 6594 H+ + 3297 ADP + 6594 phosphate + 3297 GDP + 95 tRNA(Val), cytoplasmic + 96 tRNA(Ile), cytoplasmic + 132 tRNA(Leu), cytoplasmic + 27 tRNA(Trp), cytoplasmic + 46 tRNA(Met), cytoplasmic + 13 tRNA(Cys), cytoplasmic + 55 tRNA(His), cytoplasmic + 58 tRNA(Tyr), cytoplasmic + 80 tRNA(Ala), cytoplasmic + 114 tRNA(Asn), cytoplasmic + 73 tRNA(Gln), cytoplasmic + 78 tRNA(Gly), cytoplasmic + 113 tRNA(Lys), cytoplasmic + 62 tRNA(Phe), cytoplasmic + 68 tRNA(Pro), cytoplasmic + 146 tRNA(Ser), cytoplasmic + 78 tRNA(Thr), cytoplasmic + 107 tRNA(Asp), cytoplasmic + KLMA 40231 peptide + 93 s_1583 + 114 s_1591  (cytoplasm)

15248. r_KLMA_40238_peptide_translation
   1021 ATP + 2042 H2O + 1021 GTP + 22 Val-tRNA(Val) + 23 Ile-tRNA(Ile) + 46 Leu-tRNA(Leu) + 8 Trp-tRNA(Trp) + 15 Met-tRNA(Met) + 8 Cys-tRNA(Cys) + 13 His-tRNA(His) + 19 Tyr-tRNA(Tyr) + 24 Ala-tRNA(Ala) + 19 Asn-tRNA(Asn) + 15 Gln-tRNA(Gln) + 35 Gly-tRNA(Gly) + 37 Lys-tRNA(Lys) + 21 Phe-tRNA(Phe) + 31 Pro-tRNA(Pro) + 58 Ser-tRNA(Ser) + 26 Thr-tRNA(Thr) + 34 Asp-tRNA(Asp) + 27 s_0428 + 29 s_0748 -> 2042 H+ + 1021 ADP + 2042 phosphate + 1021 GDP + 22 tRNA(Val), cytoplasmic + 23 tRNA(Ile), cytoplasmic + 46 tRNA(Leu), cytoplasmic + 8 tRNA(Trp), cytoplasmic + 15 tRNA(Met), cytoplasmic + 8 tRNA(Cys), cytoplasmic + 13 tRNA(His), cytoplasmic + 19 tRNA(Tyr), cytoplasmic + 24 tRNA(Ala), cytoplasmic + 19 tRNA(Asn), cytoplasmic + 15 tRNA(Gln), cytoplasmic + 35 tRNA(Gly), cytoplasmic + 37 tRNA(Lys), cytoplasmic + 21 tRNA(Phe), cytoplasmic + 31 tRNA(Pro), cytoplasmic + 58 tRNA(Ser), cytoplasmic + 26 tRNA(Thr), cytoplasmic + 34 tRNA(Asp), cytoplasmic + KLMA 40238 peptide + 27 s_1583 + 29 s_1591  (cytoplasm)

15249. r_KLMA_40244_peptide_translation
   2997 ATP + 5994 H2O + 2997 GTP + 95 Val-tRNA(Val) + 83 Ile-tRNA(Ile) + 130 Leu-tRNA(Leu) + 19 Trp-tRNA(Trp) + 40 Met-tRNA(Met) + 30 Cys-tRNA(Cys) + 30 His-tRNA(His) + 73 Tyr-tRNA(Tyr) + 94 Ala-tRNA(Ala) + 58 Asn-tRNA(Asn) + 54 Gln-tRNA(Gln) + 107 Gly-tRNA(Gly) + 82 Lys-tRNA(Lys) + 95 Phe-tRNA(Phe) + 65 Pro-tRNA(Pro) + 128 Ser-tRNA(Ser) + 88 Thr-tRNA(Thr) + 66 Asp-tRNA(Asp) + 69 s_0428 + 92 s_0748 -> 5994 H+ + 2997 ADP + 5994 phosphate + 2997 GDP + 95 tRNA(Val), cytoplasmic + 83 tRNA(Ile), cytoplasmic + 130 tRNA(Leu), cytoplasmic + 19 tRNA(Trp), cytoplasmic + 40 tRNA(Met), cytoplasmic + 30 tRNA(Cys), cytoplasmic + 30 tRNA(His), cytoplasmic + 73 tRNA(Tyr), cytoplasmic + 94 tRNA(Ala), cytoplasmic + 58 tRNA(Asn), cytoplasmic + 54 tRNA(Gln), cytoplasmic + 107 tRNA(Gly), cytoplasmic + 82 tRNA(Lys), cytoplasmic + 95 tRNA(Phe), cytoplasmic + 65 tRNA(Pro), cytoplasmic + 128 tRNA(Ser), cytoplasmic + 88 tRNA(Thr), cytoplasmic + 66 tRNA(Asp), cytoplasmic + KLMA 40244 peptide + 69 s_1583 + 92 s_1591  (cytoplasm)

15250. r_KLMA_40245_peptide_translation
   3033 ATP + 6066 H2O + 3033 GTP + 97 Val-tRNA(Val) + 84 Ile-tRNA(Ile) + 128 Leu-tRNA(Leu) + 22 Trp-tRNA(Trp) + 40 Met-tRNA(Met) + 28 Cys-tRNA(Cys) + 29 His-tRNA(His) + 73 Tyr-tRNA(Tyr) + 108 Ala-tRNA(Ala) + 65 Asn-tRNA(Asn) + 53 Gln-tRNA(Gln) + 101 Gly-tRNA(Gly) + 94 Lys-tRNA(Lys) + 99 Phe-tRNA(Phe) + 60 Pro-tRNA(Pro) + 132 Ser-tRNA(Ser) + 84 Thr-tRNA(Thr) + 65 Asp-tRNA(Asp) + 67 s_0428 + 87 s_0748 -> 6066 H+ + 3033 ADP + 6066 phosphate + 3033 GDP + 97 tRNA(Val), cytoplasmic + 84 tRNA(Ile), cytoplasmic + 128 tRNA(Leu), cytoplasmic + 22 tRNA(Trp), cytoplasmic + 40 tRNA(Met), cytoplasmic + 28 tRNA(Cys), cytoplasmic + 29 tRNA(His), cytoplasmic + 73 tRNA(Tyr), cytoplasmic + 108 tRNA(Ala), cytoplasmic + 65 tRNA(Asn), cytoplasmic + 53 tRNA(Gln), cytoplasmic + 101 tRNA(Gly), cytoplasmic + 94 tRNA(Lys), cytoplasmic + 99 tRNA(Phe), cytoplasmic + 60 tRNA(Pro), cytoplasmic + 132 tRNA(Ser), cytoplasmic + 84 tRNA(Thr), cytoplasmic + 65 tRNA(Asp), cytoplasmic + KLMA 40245 peptide + 67 s_1583 + 87 s_1591  (cytoplasm)

15251. r_KLMA_40257_peptide_translation
   1519 ATP + 3038 H2O + 1519 GTP + 42 Val-tRNA(Val) + 56 Ile-tRNA(Ile) + 91 Leu-tRNA(Leu) + 21 Trp-tRNA(Trp) + 16 Met-tRNA(Met) + 14 Cys-tRNA(Cys) + 29 His-tRNA(His) + 42 Tyr-tRNA(Tyr) + 28 Ala-tRNA(Ala) + 45 Asn-tRNA(Asn) + 18 Gln-tRNA(Gln) + 48 Gly-tRNA(Gly) + 49 Lys-tRNA(Lys) + 48 Phe-tRNA(Phe) + 34 Pro-tRNA(Pro) + 49 Ser-tRNA(Ser) + 41 Thr-tRNA(Thr) + 31 Asp-tRNA(Asp) + 24 s_0428 + 33 s_0748 -> 3038 H+ + 1519 ADP + 3038 phosphate + 1519 GDP + 42 tRNA(Val), cytoplasmic + 56 tRNA(Ile), cytoplasmic + 91 tRNA(Leu), cytoplasmic + 21 tRNA(Trp), cytoplasmic + 16 tRNA(Met), cytoplasmic + 14 tRNA(Cys), cytoplasmic + 29 tRNA(His), cytoplasmic + 42 tRNA(Tyr), cytoplasmic + 28 tRNA(Ala), cytoplasmic + 45 tRNA(Asn), cytoplasmic + 18 tRNA(Gln), cytoplasmic + 48 tRNA(Gly), cytoplasmic + 49 tRNA(Lys), cytoplasmic + 48 tRNA(Phe), cytoplasmic + 34 tRNA(Pro), cytoplasmic + 49 tRNA(Ser), cytoplasmic + 41 tRNA(Thr), cytoplasmic + 31 tRNA(Asp), cytoplasmic + KLMA 40257 peptide + 24 s_1583 + 33 s_1591  (cytoplasm)

15252. r_KLMA_40259_peptide_translation
   1169 ATP + 2338 H2O + 1169 GTP + 35 Val-tRNA(Val) + 39 Ile-tRNA(Ile) + 40 Leu-tRNA(Leu) + 3 Trp-tRNA(Trp) + 25 Met-tRNA(Met) + 10 Cys-tRNA(Cys) + 10 His-tRNA(His) + 20 Tyr-tRNA(Tyr) + 47 Ala-tRNA(Ala) + 23 Asn-tRNA(Asn) + 15 Gln-tRNA(Gln) + 66 Gly-tRNA(Gly) + 40 Lys-tRNA(Lys) + 18 Phe-tRNA(Phe) + 30 Pro-tRNA(Pro) + 48 Ser-tRNA(Ser) + 34 Thr-tRNA(Thr) + 30 Asp-tRNA(Asp) + 20 s_0428 + 31 s_0748 -> 2338 H+ + 1169 ADP + 2338 phosphate + 1169 GDP + 35 tRNA(Val), cytoplasmic + 39 tRNA(Ile), cytoplasmic + 40 tRNA(Leu), cytoplasmic + 3 tRNA(Trp), cytoplasmic + 25 tRNA(Met), cytoplasmic + 10 tRNA(Cys), cytoplasmic + 10 tRNA(His), cytoplasmic + 20 tRNA(Tyr), cytoplasmic + 47 tRNA(Ala), cytoplasmic + 23 tRNA(Asn), cytoplasmic + 15 tRNA(Gln), cytoplasmic + 66 tRNA(Gly), cytoplasmic + 40 tRNA(Lys), cytoplasmic + 18 tRNA(Phe), cytoplasmic + 30 tRNA(Pro), cytoplasmic + 48 tRNA(Ser), cytoplasmic + 34 tRNA(Thr), cytoplasmic + 30 tRNA(Asp), cytoplasmic + KLMA 40259 peptide + 20 s_1583 + 31 s_1591  (cytoplasm)

15253. r_KLMA_40266_peptide_translation
   1581 ATP + 3162 H2O + 1581 GTP + 40 Val-tRNA(Val) + 55 Ile-tRNA(Ile) + 82 Leu-tRNA(Leu) + 19 Trp-tRNA(Trp) + 19 Met-tRNA(Met) + 17 Cys-tRNA(Cys) + 21 His-tRNA(His) + 38 Tyr-tRNA(Tyr) + 42 Ala-tRNA(Ala) + 45 Asn-tRNA(Asn) + 24 Gln-tRNA(Gln) + 40 Gly-tRNA(Gly) + 56 Lys-tRNA(Lys) + 37 Phe-tRNA(Phe) + 32 Pro-tRNA(Pro) + 64 Ser-tRNA(Ser) + 39 Thr-tRNA(Thr) + 45 Asp-tRNA(Asp) + 36 s_0428 + 39 s_0748 -> 3162 H+ + 1581 ADP + 3162 phosphate + 1581 GDP + 40 tRNA(Val), cytoplasmic + 55 tRNA(Ile), cytoplasmic + 82 tRNA(Leu), cytoplasmic + 19 tRNA(Trp), cytoplasmic + 19 tRNA(Met), cytoplasmic + 17 tRNA(Cys), cytoplasmic + 21 tRNA(His), cytoplasmic + 38 tRNA(Tyr), cytoplasmic + 42 tRNA(Ala), cytoplasmic + 45 tRNA(Asn), cytoplasmic + 24 tRNA(Gln), cytoplasmic + 40 tRNA(Gly), cytoplasmic + 56 tRNA(Lys), cytoplasmic + 37 tRNA(Phe), cytoplasmic + 32 tRNA(Pro), cytoplasmic + 64 tRNA(Ser), cytoplasmic + 39 tRNA(Thr), cytoplasmic + 45 tRNA(Asp), cytoplasmic + KLMA 40266 peptide + 36 s_1583 + 39 s_1591  (cytoplasm)

15254. r_KLMA_40267_peptide_translation
   953 ATP + 1906 H2O + 953 GTP + 21 Val-tRNA(Val) + 28 Ile-tRNA(Ile) + 43 Leu-tRNA(Leu) + 11 Trp-tRNA(Trp) + 14 Met-tRNA(Met) + 3 Cys-tRNA(Cys) + 6 His-tRNA(His) + 17 Tyr-tRNA(Tyr) + 19 Ala-tRNA(Ala) + 31 Asn-tRNA(Asn) + 20 Gln-tRNA(Gln) + 20 Gly-tRNA(Gly) + 36 Lys-tRNA(Lys) + 27 Phe-tRNA(Phe) + 30 Pro-tRNA(Pro) + 35 Ser-tRNA(Ser) + 27 Thr-tRNA(Thr) + 43 Asp-tRNA(Asp) + 21 s_0428 + 24 s_0748 -> 1906 H+ + 953 ADP + 1906 phosphate + 953 GDP + 21 tRNA(Val), cytoplasmic + 28 tRNA(Ile), cytoplasmic + 43 tRNA(Leu), cytoplasmic + 11 tRNA(Trp), cytoplasmic + 14 tRNA(Met), cytoplasmic + 3 tRNA(Cys), cytoplasmic + 6 tRNA(His), cytoplasmic + 17 tRNA(Tyr), cytoplasmic + 19 tRNA(Ala), cytoplasmic + 31 tRNA(Asn), cytoplasmic + 20 tRNA(Gln), cytoplasmic + 20 tRNA(Gly), cytoplasmic + 36 tRNA(Lys), cytoplasmic + 27 tRNA(Phe), cytoplasmic + 30 tRNA(Pro), cytoplasmic + 35 tRNA(Ser), cytoplasmic + 27 tRNA(Thr), cytoplasmic + 43 tRNA(Asp), cytoplasmic + KLMA 40267 peptide + 21 s_1583 + 24 s_1591  (cytoplasm)

15255. r_KLMA_40268_peptide_translation
   435 ATP + 870 H2O + 435 GTP + 15 Val-tRNA(Val) + 14 Ile-tRNA(Ile) + 20 Leu-tRNA(Leu) + 5 Trp-tRNA(Trp) + 5 Met-tRNA(Met) + 3 Cys-tRNA(Cys) + 7 His-tRNA(His) + 7 Tyr-tRNA(Tyr) + 14 Ala-tRNA(Ala) + 11 Asn-tRNA(Asn) + 7 Gln-tRNA(Gln) + 10 Gly-tRNA(Gly) + 17 Lys-tRNA(Lys) + 8 Phe-tRNA(Phe) + 11 Pro-tRNA(Pro) + 13 Ser-tRNA(Ser) + 11 Thr-tRNA(Thr) + 19 Asp-tRNA(Asp) + 6 s_0428 + 14 s_0748 -> 870 H+ + 435 ADP + 870 phosphate + 435 GDP + 15 tRNA(Val), cytoplasmic + 14 tRNA(Ile), cytoplasmic + 20 tRNA(Leu), cytoplasmic + 5 tRNA(Trp), cytoplasmic + 5 tRNA(Met), cytoplasmic + 3 tRNA(Cys), cytoplasmic + 7 tRNA(His), cytoplasmic + 7 tRNA(Tyr), cytoplasmic + 14 tRNA(Ala), cytoplasmic + 11 tRNA(Asn), cytoplasmic + 7 tRNA(Gln), cytoplasmic + 10 tRNA(Gly), cytoplasmic + 17 tRNA(Lys), cytoplasmic + 8 tRNA(Phe), cytoplasmic + 11 tRNA(Pro), cytoplasmic + 13 tRNA(Ser), cytoplasmic + 11 tRNA(Thr), cytoplasmic + 19 tRNA(Asp), cytoplasmic + KLMA 40268 peptide + 6 s_1583 + 14 s_1591  (cytoplasm)

15256. r_KLMA_40290_peptide_translation
   601 ATP + 1202 H2O + 601 GTP + 21 Val-tRNA(Val) + 19 Ile-tRNA(Ile) + 33 Leu-tRNA(Leu) + 4 Trp-tRNA(Trp) + 7 Met-tRNA(Met) + 6 Cys-tRNA(Cys) + 6 His-tRNA(His) + 13 Tyr-tRNA(Tyr) + 18 Ala-tRNA(Ala) + 6 Asn-tRNA(Asn) + 10 Gln-tRNA(Gln) + 17 Gly-tRNA(Gly) + 18 Lys-tRNA(Lys) + 11 Phe-tRNA(Phe) + 10 Pro-tRNA(Pro) + 17 Ser-tRNA(Ser) + 18 Thr-tRNA(Thr) + 18 Asp-tRNA(Asp) + 14 s_0428 + 34 s_0748 -> 1202 H+ + 601 ADP + 1202 phosphate + 601 GDP + 21 tRNA(Val), cytoplasmic + 19 tRNA(Ile), cytoplasmic + 33 tRNA(Leu), cytoplasmic + 4 tRNA(Trp), cytoplasmic + 7 tRNA(Met), cytoplasmic + 6 tRNA(Cys), cytoplasmic + 6 tRNA(His), cytoplasmic + 13 tRNA(Tyr), cytoplasmic + 18 tRNA(Ala), cytoplasmic + 6 tRNA(Asn), cytoplasmic + 10 tRNA(Gln), cytoplasmic + 17 tRNA(Gly), cytoplasmic + 18 tRNA(Lys), cytoplasmic + 11 tRNA(Phe), cytoplasmic + 10 tRNA(Pro), cytoplasmic + 17 tRNA(Ser), cytoplasmic + 18 tRNA(Thr), cytoplasmic + 18 tRNA(Asp), cytoplasmic + KLMA 40290 peptide + 14 s_1583 + 34 s_1591  (cytoplasm)

15257. r_KLMA_40301_peptide_translation
   355 ATP + 710 H2O + 355 GTP + 13 Val-tRNA(Val) + 11 Ile-tRNA(Ile) + 16 Leu-tRNA(Leu) + 3 Trp-tRNA(Trp) + 2 Met-tRNA(Met) + 7 Cys-tRNA(Cys) + 5 His-tRNA(His) + 6 Tyr-tRNA(Tyr) + 13 Ala-tRNA(Ala) + 8 Asn-tRNA(Asn) + 10 Gln-tRNA(Gln) + 13 Gly-tRNA(Gly) + 11 Lys-tRNA(Lys) + 7 Phe-tRNA(Phe) + 4 Pro-tRNA(Pro) + 10 Ser-tRNA(Ser) + 12 Thr-tRNA(Thr) + 11 Asp-tRNA(Asp) + s_0428 + 14 s_0748 -> 710 H+ + 355 ADP + 710 phosphate + 355 GDP + 13 tRNA(Val), cytoplasmic + 11 tRNA(Ile), cytoplasmic + 16 tRNA(Leu), cytoplasmic + 3 tRNA(Trp), cytoplasmic + 2 tRNA(Met), cytoplasmic + 7 tRNA(Cys), cytoplasmic + 5 tRNA(His), cytoplasmic + 6 tRNA(Tyr), cytoplasmic + 13 tRNA(Ala), cytoplasmic + 8 tRNA(Asn), cytoplasmic + 10 tRNA(Gln), cytoplasmic + 13 tRNA(Gly), cytoplasmic + 11 tRNA(Lys), cytoplasmic + 7 tRNA(Phe), cytoplasmic + 4 tRNA(Pro), cytoplasmic + 10 tRNA(Ser), cytoplasmic + 12 tRNA(Thr), cytoplasmic + 11 tRNA(Asp), cytoplasmic + KLMA 40301 peptide + s_1583 + 14 s_1591  (cytoplasm)

15258. r_KLMA_40309_peptide_translation
   439 ATP + 878 H2O + 439 GTP + 18 Val-tRNA(Val) + 9 Ile-tRNA(Ile) + 30 Leu-tRNA(Leu) + Trp-tRNA(Trp) + 5 Met-tRNA(Met) + 2 Cys-tRNA(Cys) + 6 His-tRNA(His) + 7 Tyr-tRNA(Tyr) + 11 Ala-tRNA(Ala) + 9 Asn-tRNA(Asn) + 9 Gln-tRNA(Gln) + 8 Gly-tRNA(Gly) + 16 Lys-tRNA(Lys) + 8 Phe-tRNA(Phe) + 9 Pro-tRNA(Pro) + 30 Ser-tRNA(Ser) + 9 Thr-tRNA(Thr) + 11 Asp-tRNA(Asp) + 11 s_0428 + 10 s_0748 -> 878 H+ + 439 ADP + 878 phosphate + 439 GDP + 18 tRNA(Val), cytoplasmic + 9 tRNA(Ile), cytoplasmic + 30 tRNA(Leu), cytoplasmic + tRNA(Trp), cytoplasmic + 5 tRNA(Met), cytoplasmic + 2 tRNA(Cys), cytoplasmic + 6 tRNA(His), cytoplasmic + 7 tRNA(Tyr), cytoplasmic + 11 tRNA(Ala), cytoplasmic + 9 tRNA(Asn), cytoplasmic + 9 tRNA(Gln), cytoplasmic + 8 tRNA(Gly), cytoplasmic + 16 tRNA(Lys), cytoplasmic + 8 tRNA(Phe), cytoplasmic + 9 tRNA(Pro), cytoplasmic + 30 tRNA(Ser), cytoplasmic + 9 tRNA(Thr), cytoplasmic + 11 tRNA(Asp), cytoplasmic + KLMA 40309 peptide + 11 s_1583 + 10 s_1591  (cytoplasm)

15259. r_KLMA_40310_peptide_translation
   675 ATP + 1350 H2O + 675 GTP + 23 Val-tRNA(Val) + 19 Ile-tRNA(Ile) + 35 Leu-tRNA(Leu) + 3 Trp-tRNA(Trp) + 7 Met-tRNA(Met) + 8 Cys-tRNA(Cys) + 5 His-tRNA(His) + 18 Tyr-tRNA(Tyr) + 19 Ala-tRNA(Ala) + 17 Asn-tRNA(Asn) + 12 Gln-tRNA(Gln) + 28 Gly-tRNA(Gly) + 18 Lys-tRNA(Lys) + 10 Phe-tRNA(Phe) + 13 Pro-tRNA(Pro) + 22 Ser-tRNA(Ser) + 14 Thr-tRNA(Thr) + 19 Asp-tRNA(Asp) + 18 s_0428 + 29 s_0748 -> 1350 H+ + 675 ADP + 1350 phosphate + 675 GDP + 23 tRNA(Val), cytoplasmic + 19 tRNA(Ile), cytoplasmic + 35 tRNA(Leu), cytoplasmic + 3 tRNA(Trp), cytoplasmic + 7 tRNA(Met), cytoplasmic + 8 tRNA(Cys), cytoplasmic + 5 tRNA(His), cytoplasmic + 18 tRNA(Tyr), cytoplasmic + 19 tRNA(Ala), cytoplasmic + 17 tRNA(Asn), cytoplasmic + 12 tRNA(Gln), cytoplasmic + 28 tRNA(Gly), cytoplasmic + 18 tRNA(Lys), cytoplasmic + 10 tRNA(Phe), cytoplasmic + 13 tRNA(Pro), cytoplasmic + 22 tRNA(Ser), cytoplasmic + 14 tRNA(Thr), cytoplasmic + 19 tRNA(Asp), cytoplasmic + KLMA 40310 peptide + 18 s_1583 + 29 s_1591  (cytoplasm)

15260. r_KLMA_40337_peptide_translation
   1695 ATP + 3390 H2O + 1695 GTP + 49 Val-tRNA(Val) + 50 Ile-tRNA(Ile) + 99 Leu-tRNA(Leu) + 27 Trp-tRNA(Trp) + 26 Met-tRNA(Met) + 11 Cys-tRNA(Cys) + 22 His-tRNA(His) + 39 Tyr-tRNA(Tyr) + 40 Ala-tRNA(Ala) + 39 Asn-tRNA(Asn) + 39 Gln-tRNA(Gln) + 27 Gly-tRNA(Gly) + 55 Lys-tRNA(Lys) + 60 Phe-tRNA(Phe) + 28 Pro-tRNA(Pro) + 66 Ser-tRNA(Ser) + 36 Thr-tRNA(Thr) + 43 Asp-tRNA(Asp) + 45 s_0428 + 46 s_0748 -> 3390 H+ + 1695 ADP + 3390 phosphate + 1695 GDP + 49 tRNA(Val), cytoplasmic + 50 tRNA(Ile), cytoplasmic + 99 tRNA(Leu), cytoplasmic + 27 tRNA(Trp), cytoplasmic + 26 tRNA(Met), cytoplasmic + 11 tRNA(Cys), cytoplasmic + 22 tRNA(His), cytoplasmic + 39 tRNA(Tyr), cytoplasmic + 40 tRNA(Ala), cytoplasmic + 39 tRNA(Asn), cytoplasmic + 39 tRNA(Gln), cytoplasmic + 27 tRNA(Gly), cytoplasmic + 55 tRNA(Lys), cytoplasmic + 60 tRNA(Phe), cytoplasmic + 28 tRNA(Pro), cytoplasmic + 66 tRNA(Ser), cytoplasmic + 36 tRNA(Thr), cytoplasmic + 43 tRNA(Asp), cytoplasmic + KLMA 40337 peptide + 45 s_1583 + 46 s_1591  (cytoplasm)

15261. r_KLMA_40338_peptide_translation
   597 ATP + 1194 H2O + 597 GTP + 27 Val-tRNA(Val) + 24 Ile-tRNA(Ile) + 27 Leu-tRNA(Leu) + Trp-tRNA(Trp) + 10 Met-tRNA(Met) + 5 Cys-tRNA(Cys) + 3 His-tRNA(His) + 6 Tyr-tRNA(Tyr) + 22 Ala-tRNA(Ala) + 7 Asn-tRNA(Asn) + 8 Gln-tRNA(Gln) + 21 Gly-tRNA(Gly) + 24 Lys-tRNA(Lys) + 8 Phe-tRNA(Phe) + 12 Pro-tRNA(Pro) + 25 Ser-tRNA(Ser) + 16 Thr-tRNA(Thr) + 19 Asp-tRNA(Asp) + 13 s_0428 + 20 s_0748 -> 1194 H+ + 597 ADP + 1194 phosphate + 597 GDP + 27 tRNA(Val), cytoplasmic + 24 tRNA(Ile), cytoplasmic + 27 tRNA(Leu), cytoplasmic + tRNA(Trp), cytoplasmic + 10 tRNA(Met), cytoplasmic + 5 tRNA(Cys), cytoplasmic + 3 tRNA(His), cytoplasmic + 6 tRNA(Tyr), cytoplasmic + 22 tRNA(Ala), cytoplasmic + 7 tRNA(Asn), cytoplasmic + 8 tRNA(Gln), cytoplasmic + 21 tRNA(Gly), cytoplasmic + 24 tRNA(Lys), cytoplasmic + 8 tRNA(Phe), cytoplasmic + 12 tRNA(Pro), cytoplasmic + 25 tRNA(Ser), cytoplasmic + 16 tRNA(Thr), cytoplasmic + 19 tRNA(Asp), cytoplasmic + KLMA 40338 peptide + 13 s_1583 + 20 s_1591  (cytoplasm)

15262. r_KLMA_40342_peptide_translation
   1047 ATP + 2094 H2O + 1047 GTP + 46 Val-tRNA(Val) + 43 Ile-tRNA(Ile) + 49 Leu-tRNA(Leu) + 2 Trp-tRNA(Trp) + 14 Met-tRNA(Met) + 7 Cys-tRNA(Cys) + 9 His-tRNA(His) + 15 Tyr-tRNA(Tyr) + 42 Ala-tRNA(Ala) + 27 Asn-tRNA(Asn) + 19 Gln-tRNA(Gln) + 27 Gly-tRNA(Gly) + 37 Lys-tRNA(Lys) + 16 Phe-tRNA(Phe) + 18 Pro-tRNA(Pro) + 38 Ser-tRNA(Ser) + 35 Thr-tRNA(Thr) + 28 Asp-tRNA(Asp) + 15 s_0428 + 36 s_0748 -> 2094 H+ + 1047 ADP + 2094 phosphate + 1047 GDP + 46 tRNA(Val), cytoplasmic + 43 tRNA(Ile), cytoplasmic + 49 tRNA(Leu), cytoplasmic + 2 tRNA(Trp), cytoplasmic + 14 tRNA(Met), cytoplasmic + 7 tRNA(Cys), cytoplasmic + 9 tRNA(His), cytoplasmic + 15 tRNA(Tyr), cytoplasmic + 42 tRNA(Ala), cytoplasmic + 27 tRNA(Asn), cytoplasmic + 19 tRNA(Gln), cytoplasmic + 27 tRNA(Gly), cytoplasmic + 37 tRNA(Lys), cytoplasmic + 16 tRNA(Phe), cytoplasmic + 18 tRNA(Pro), cytoplasmic + 38 tRNA(Ser), cytoplasmic + 35 tRNA(Thr), cytoplasmic + 28 tRNA(Asp), cytoplasmic + KLMA 40342 peptide + 15 s_1583 + 36 s_1591  (cytoplasm)

15263. r_KLMA_40343_peptide_translation
   565 ATP + 1130 H2O + 565 GTP + 22 Val-tRNA(Val) + 26 Ile-tRNA(Ile) + 23 Leu-tRNA(Leu) + Trp-tRNA(Trp) + 10 Met-tRNA(Met) + 4 Cys-tRNA(Cys) + 4 His-tRNA(His) + 10 Tyr-tRNA(Tyr) + 18 Ala-tRNA(Ala) + 11 Asn-tRNA(Asn) + 13 Gln-tRNA(Gln) + 23 Gly-tRNA(Gly) + 28 Lys-tRNA(Lys) + 14 Phe-tRNA(Phe) + 15 Pro-tRNA(Pro) + 15 Ser-tRNA(Ser) + 14 Thr-tRNA(Thr) + 14 Asp-tRNA(Asp) + 4 s_0428 + 13 s_0748 -> 1130 H+ + 565 ADP + 1130 phosphate + 565 GDP + 22 tRNA(Val), cytoplasmic + 26 tRNA(Ile), cytoplasmic + 23 tRNA(Leu), cytoplasmic + tRNA(Trp), cytoplasmic + 10 tRNA(Met), cytoplasmic + 4 tRNA(Cys), cytoplasmic + 4 tRNA(His), cytoplasmic + 10 tRNA(Tyr), cytoplasmic + 18 tRNA(Ala), cytoplasmic + 11 tRNA(Asn), cytoplasmic + 13 tRNA(Gln), cytoplasmic + 23 tRNA(Gly), cytoplasmic + 28 tRNA(Lys), cytoplasmic + 14 tRNA(Phe), cytoplasmic + 15 tRNA(Pro), cytoplasmic + 15 tRNA(Ser), cytoplasmic + 14 tRNA(Thr), cytoplasmic + 14 tRNA(Asp), cytoplasmic + KLMA 40343 peptide + 4 s_1583 + 13 s_1591  (cytoplasm)

15264. r_KLMA_40344_peptide_translation
   957 ATP + 1914 H2O + 957 GTP + 32 Val-tRNA(Val) + 30 Ile-tRNA(Ile) + 47 Leu-tRNA(Leu) + 8 Trp-tRNA(Trp) + 11 Met-tRNA(Met) + 11 Cys-tRNA(Cys) + 9 His-tRNA(His) + 15 Tyr-tRNA(Tyr) + 22 Ala-tRNA(Ala) + 31 Asn-tRNA(Asn) + 16 Gln-tRNA(Gln) + 22 Gly-tRNA(Gly) + 46 Lys-tRNA(Lys) + 20 Phe-tRNA(Phe) + 18 Pro-tRNA(Pro) + 26 Ser-tRNA(Ser) + 27 Thr-tRNA(Thr) + 42 Asp-tRNA(Asp) + 19 s_0428 + 26 s_0748 -> 1914 H+ + 957 ADP + 1914 phosphate + 957 GDP + 32 tRNA(Val), cytoplasmic + 30 tRNA(Ile), cytoplasmic + 47 tRNA(Leu), cytoplasmic + 8 tRNA(Trp), cytoplasmic + 11 tRNA(Met), cytoplasmic + 11 tRNA(Cys), cytoplasmic + 9 tRNA(His), cytoplasmic + 15 tRNA(Tyr), cytoplasmic + 22 tRNA(Ala), cytoplasmic + 31 tRNA(Asn), cytoplasmic + 16 tRNA(Gln), cytoplasmic + 22 tRNA(Gly), cytoplasmic + 46 tRNA(Lys), cytoplasmic + 20 tRNA(Phe), cytoplasmic + 18 tRNA(Pro), cytoplasmic + 26 tRNA(Ser), cytoplasmic + 27 tRNA(Thr), cytoplasmic + 42 tRNA(Asp), cytoplasmic + KLMA 40344 peptide + 19 s_1583 + 26 s_1591  (cytoplasm)

15265. r_KLMA_40359_peptide_translation
   801 ATP + 1602 H2O + 801 GTP + 23 Val-tRNA(Val) + 27 Ile-tRNA(Ile) + 34 Leu-tRNA(Leu) + 8 Trp-tRNA(Trp) + 15 Met-tRNA(Met) + 4 Cys-tRNA(Cys) + 14 His-tRNA(His) + 14 Tyr-tRNA(Tyr) + 27 Ala-tRNA(Ala) + 24 Asn-tRNA(Asn) + 13 Gln-tRNA(Gln) + 29 Gly-tRNA(Gly) + 14 Lys-tRNA(Lys) + 15 Phe-tRNA(Phe) + 24 Pro-tRNA(Pro) + 29 Ser-tRNA(Ser) + 20 Thr-tRNA(Thr) + 28 Asp-tRNA(Asp) + 16 s_0428 + 22 s_0748 -> 1602 H+ + 801 ADP + 1602 phosphate + 801 GDP + 23 tRNA(Val), cytoplasmic + 27 tRNA(Ile), cytoplasmic + 34 tRNA(Leu), cytoplasmic + 8 tRNA(Trp), cytoplasmic + 15 tRNA(Met), cytoplasmic + 4 tRNA(Cys), cytoplasmic + 14 tRNA(His), cytoplasmic + 14 tRNA(Tyr), cytoplasmic + 27 tRNA(Ala), cytoplasmic + 24 tRNA(Asn), cytoplasmic + 13 tRNA(Gln), cytoplasmic + 29 tRNA(Gly), cytoplasmic + 14 tRNA(Lys), cytoplasmic + 15 tRNA(Phe), cytoplasmic + 24 tRNA(Pro), cytoplasmic + 29 tRNA(Ser), cytoplasmic + 20 tRNA(Thr), cytoplasmic + 28 tRNA(Asp), cytoplasmic + KLMA 40359 peptide + 16 s_1583 + 22 s_1591  (cytoplasm)

15266. r_KLMA_40361_peptide_translation
   885 ATP + 1770 H2O + 885 GTP + 29 Val-tRNA(Val) + 46 Ile-tRNA(Ile) + 46 Leu-tRNA(Leu) + 6 Trp-tRNA(Trp) + 11 Met-tRNA(Met) + 8 Cys-tRNA(Cys) + 5 His-tRNA(His) + 19 Tyr-tRNA(Tyr) + 27 Ala-tRNA(Ala) + 15 Asn-tRNA(Asn) + 12 Gln-tRNA(Gln) + 30 Gly-tRNA(Gly) + 18 Lys-tRNA(Lys) + 28 Phe-tRNA(Phe) + 13 Pro-tRNA(Pro) + 56 Ser-tRNA(Ser) + 17 Thr-tRNA(Thr) + 12 Asp-tRNA(Asp) + 16 s_0428 + 28 s_0748 -> 1770 H+ + 885 ADP + 1770 phosphate + 885 GDP + 29 tRNA(Val), cytoplasmic + 46 tRNA(Ile), cytoplasmic + 46 tRNA(Leu), cytoplasmic + 6 tRNA(Trp), cytoplasmic + 11 tRNA(Met), cytoplasmic + 8 tRNA(Cys), cytoplasmic + 5 tRNA(His), cytoplasmic + 19 tRNA(Tyr), cytoplasmic + 27 tRNA(Ala), cytoplasmic + 15 tRNA(Asn), cytoplasmic + 12 tRNA(Gln), cytoplasmic + 30 tRNA(Gly), cytoplasmic + 18 tRNA(Lys), cytoplasmic + 28 tRNA(Phe), cytoplasmic + 13 tRNA(Pro), cytoplasmic + 56 tRNA(Ser), cytoplasmic + 17 tRNA(Thr), cytoplasmic + 12 tRNA(Asp), cytoplasmic + KLMA 40361 peptide + 16 s_1583 + 28 s_1591  (cytoplasm)

15267. r_KLMA_40362_peptide_translation
   3665 ATP + 7330 H2O + 3665 GTP + 143 Val-tRNA(Val) + 118 Ile-tRNA(Ile) + 154 Leu-tRNA(Leu) + 23 Trp-tRNA(Trp) + 26 Met-tRNA(Met) + 26 Cys-tRNA(Cys) + 25 His-tRNA(His) + 68 Tyr-tRNA(Tyr) + 137 Ala-tRNA(Ala) + 74 Asn-tRNA(Asn) + 46 Gln-tRNA(Gln) + 149 Gly-tRNA(Gly) + 131 Lys-tRNA(Lys) + 77 Phe-tRNA(Phe) + 99 Pro-tRNA(Pro) + 114 Ser-tRNA(Ser) + 99 Thr-tRNA(Thr) + 109 Asp-tRNA(Asp) + 76 s_0428 + 138 s_0748 -> 7330 H+ + 3665 ADP + 7330 phosphate + 3665 GDP + 143 tRNA(Val), cytoplasmic + 118 tRNA(Ile), cytoplasmic + 154 tRNA(Leu), cytoplasmic + 23 tRNA(Trp), cytoplasmic + 26 tRNA(Met), cytoplasmic + 26 tRNA(Cys), cytoplasmic + 25 tRNA(His), cytoplasmic + 68 tRNA(Tyr), cytoplasmic + 137 tRNA(Ala), cytoplasmic + 74 tRNA(Asn), cytoplasmic + 46 tRNA(Gln), cytoplasmic + 149 tRNA(Gly), cytoplasmic + 131 tRNA(Lys), cytoplasmic + 77 tRNA(Phe), cytoplasmic + 99 tRNA(Pro), cytoplasmic + 114 tRNA(Ser), cytoplasmic + 99 tRNA(Thr), cytoplasmic + 109 tRNA(Asp), cytoplasmic + KLMA 40362 peptide + 76 s_1583 + 138 s_1591  (cytoplasm)

15268. r_KLMA_40365_peptide_translation
   609 ATP + 1218 H2O + 609 GTP + 28 Val-tRNA(Val) + 15 Ile-tRNA(Ile) + 29 Leu-tRNA(Leu) + 6 Met-tRNA(Met) + 4 Cys-tRNA(Cys) + 3 His-tRNA(His) + 6 Tyr-tRNA(Tyr) + 17 Ala-tRNA(Ala) + 9 Asn-tRNA(Asn) + 15 Gln-tRNA(Gln) + 27 Gly-tRNA(Gly) + 29 Lys-tRNA(Lys) + 14 Phe-tRNA(Phe) + 15 Pro-tRNA(Pro) + 26 Ser-tRNA(Ser) + 11 Thr-tRNA(Thr) + 13 Asp-tRNA(Asp) + 16 s_0428 + 21 s_0748 -> 1218 H+ + 609 ADP + 1218 phosphate + 609 GDP + 28 tRNA(Val), cytoplasmic + 15 tRNA(Ile), cytoplasmic + 29 tRNA(Leu), cytoplasmic + 6 tRNA(Met), cytoplasmic + 4 tRNA(Cys), cytoplasmic + 3 tRNA(His), cytoplasmic + 6 tRNA(Tyr), cytoplasmic + 17 tRNA(Ala), cytoplasmic + 9 tRNA(Asn), cytoplasmic + 15 tRNA(Gln), cytoplasmic + 27 tRNA(Gly), cytoplasmic + 29 tRNA(Lys), cytoplasmic + 14 tRNA(Phe), cytoplasmic + 15 tRNA(Pro), cytoplasmic + 26 tRNA(Ser), cytoplasmic + 11 tRNA(Thr), cytoplasmic + 13 tRNA(Asp), cytoplasmic + KLMA 40365 peptide + 16 s_1583 + 21 s_1591  (cytoplasm)

15269. r_KLMA_40368_peptide_translation
   747 ATP + 1494 H2O + 747 GTP + 24 Val-tRNA(Val) + 23 Ile-tRNA(Ile) + 33 Leu-tRNA(Leu) + 5 Trp-tRNA(Trp) + 5 Met-tRNA(Met) + 5 Cys-tRNA(Cys) + 7 His-tRNA(His) + 10 Tyr-tRNA(Tyr) + 33 Ala-tRNA(Ala) + 16 Asn-tRNA(Asn) + 9 Gln-tRNA(Gln) + 23 Gly-tRNA(Gly) + 28 Lys-tRNA(Lys) + 16 Phe-tRNA(Phe) + 24 Pro-tRNA(Pro) + 18 Ser-tRNA(Ser) + 25 Thr-tRNA(Thr) + 21 Asp-tRNA(Asp) + 23 s_0428 + 25 s_0748 -> 1494 H+ + 747 ADP + 1494 phosphate + 747 GDP + 24 tRNA(Val), cytoplasmic + 23 tRNA(Ile), cytoplasmic + 33 tRNA(Leu), cytoplasmic + 5 tRNA(Trp), cytoplasmic + 5 tRNA(Met), cytoplasmic + 5 tRNA(Cys), cytoplasmic + 7 tRNA(His), cytoplasmic + 10 tRNA(Tyr), cytoplasmic + 33 tRNA(Ala), cytoplasmic + 16 tRNA(Asn), cytoplasmic + 9 tRNA(Gln), cytoplasmic + 23 tRNA(Gly), cytoplasmic + 28 tRNA(Lys), cytoplasmic + 16 tRNA(Phe), cytoplasmic + 24 tRNA(Pro), cytoplasmic + 18 tRNA(Ser), cytoplasmic + 25 tRNA(Thr), cytoplasmic + 21 tRNA(Asp), cytoplasmic + KLMA 40368 peptide + 23 s_1583 + 25 s_1591  (cytoplasm)

15270. r_KLMA_40378_peptide_translation
   1005 ATP + 2010 H2O + 1005 GTP + 29 Val-tRNA(Val) + 27 Ile-tRNA(Ile) + 51 Leu-tRNA(Leu) + 8 Trp-tRNA(Trp) + 7 Met-tRNA(Met) + 12 Cys-tRNA(Cys) + 15 His-tRNA(His) + 18 Tyr-tRNA(Tyr) + 33 Ala-tRNA(Ala) + 20 Asn-tRNA(Asn) + 18 Gln-tRNA(Gln) + 33 Gly-tRNA(Gly) + 33 Lys-tRNA(Lys) + 22 Phe-tRNA(Phe) + 22 Pro-tRNA(Pro) + 35 Ser-tRNA(Ser) + 27 Thr-tRNA(Thr) + 39 Asp-tRNA(Asp) + 21 s_0428 + 32 s_0748 -> 2010 H+ + 1005 ADP + 2010 phosphate + 1005 GDP + 29 tRNA(Val), cytoplasmic + 27 tRNA(Ile), cytoplasmic + 51 tRNA(Leu), cytoplasmic + 8 tRNA(Trp), cytoplasmic + 7 tRNA(Met), cytoplasmic + 12 tRNA(Cys), cytoplasmic + 15 tRNA(His), cytoplasmic + 18 tRNA(Tyr), cytoplasmic + 33 tRNA(Ala), cytoplasmic + 20 tRNA(Asn), cytoplasmic + 18 tRNA(Gln), cytoplasmic + 33 tRNA(Gly), cytoplasmic + 33 tRNA(Lys), cytoplasmic + 22 tRNA(Phe), cytoplasmic + 22 tRNA(Pro), cytoplasmic + 35 tRNA(Ser), cytoplasmic + 27 tRNA(Thr), cytoplasmic + 39 tRNA(Asp), cytoplasmic + KLMA 40378 peptide + 21 s_1583 + 32 s_1591  (cytoplasm)

15271. r_KLMA_40388_peptide_translation
   725 ATP + 1450 H2O + 725 GTP + 24 Val-tRNA(Val) + 20 Ile-tRNA(Ile) + 25 Leu-tRNA(Leu) + 3 Trp-tRNA(Trp) + 9 Met-tRNA(Met) + 3 Cys-tRNA(Cys) + 11 His-tRNA(His) + 14 Tyr-tRNA(Tyr) + 37 Ala-tRNA(Ala) + 17 Asn-tRNA(Asn) + 6 Gln-tRNA(Gln) + 29 Gly-tRNA(Gly) + 28 Lys-tRNA(Lys) + 17 Phe-tRNA(Phe) + 17 Pro-tRNA(Pro) + 25 Ser-tRNA(Ser) + 19 Thr-tRNA(Thr) + 23 Asp-tRNA(Asp) + 11 s_0428 + 24 s_0748 -> 1450 H+ + 725 ADP + 1450 phosphate + 725 GDP + 24 tRNA(Val), cytoplasmic + 20 tRNA(Ile), cytoplasmic + 25 tRNA(Leu), cytoplasmic + 3 tRNA(Trp), cytoplasmic + 9 tRNA(Met), cytoplasmic + 3 tRNA(Cys), cytoplasmic + 11 tRNA(His), cytoplasmic + 14 tRNA(Tyr), cytoplasmic + 37 tRNA(Ala), cytoplasmic + 17 tRNA(Asn), cytoplasmic + 6 tRNA(Gln), cytoplasmic + 29 tRNA(Gly), cytoplasmic + 28 tRNA(Lys), cytoplasmic + 17 tRNA(Phe), cytoplasmic + 17 tRNA(Pro), cytoplasmic + 25 tRNA(Ser), cytoplasmic + 19 tRNA(Thr), cytoplasmic + 23 tRNA(Asp), cytoplasmic + KLMA 40388 peptide + 11 s_1583 + 24 s_1591  (cytoplasm)

15272. r_KLMA_40391_peptide_translation
   751 ATP + 1502 H2O + 751 GTP + 28 Val-tRNA(Val) + 36 Ile-tRNA(Ile) + 40 Leu-tRNA(Leu) + 8 Met-tRNA(Met) + 4 Cys-tRNA(Cys) + 11 His-tRNA(His) + 14 Tyr-tRNA(Tyr) + 28 Ala-tRNA(Ala) + 27 Asn-tRNA(Asn) + 10 Gln-tRNA(Gln) + 30 Gly-tRNA(Gly) + 14 Lys-tRNA(Lys) + 7 Phe-tRNA(Phe) + 18 Pro-tRNA(Pro) + 32 Ser-tRNA(Ser) + 17 Thr-tRNA(Thr) + 23 Asp-tRNA(Asp) + 16 s_0428 + 12 s_0748 -> 1502 H+ + 751 ADP + 1502 phosphate + 751 GDP + 28 tRNA(Val), cytoplasmic + 36 tRNA(Ile), cytoplasmic + 40 tRNA(Leu), cytoplasmic + 8 tRNA(Met), cytoplasmic + 4 tRNA(Cys), cytoplasmic + 11 tRNA(His), cytoplasmic + 14 tRNA(Tyr), cytoplasmic + 28 tRNA(Ala), cytoplasmic + 27 tRNA(Asn), cytoplasmic + 10 tRNA(Gln), cytoplasmic + 30 tRNA(Gly), cytoplasmic + 14 tRNA(Lys), cytoplasmic + 7 tRNA(Phe), cytoplasmic + 18 tRNA(Pro), cytoplasmic + 32 tRNA(Ser), cytoplasmic + 17 tRNA(Thr), cytoplasmic + 23 tRNA(Asp), cytoplasmic + KLMA 40391 peptide + 16 s_1583 + 12 s_1591  (cytoplasm)

15273. r_KLMA_40404_peptide_translation
   1031 ATP + 2062 H2O + 1031 GTP + 44 Val-tRNA(Val) + 37 Ile-tRNA(Ile) + 33 Leu-tRNA(Leu) + 6 Trp-tRNA(Trp) + 8 Met-tRNA(Met) + 9 Cys-tRNA(Cys) + 9 His-tRNA(His) + 17 Tyr-tRNA(Tyr) + 48 Ala-tRNA(Ala) + 23 Asn-tRNA(Asn) + 20 Gln-tRNA(Gln) + 44 Gly-tRNA(Gly) + 36 Lys-tRNA(Lys) + 23 Phe-tRNA(Phe) + 21 Pro-tRNA(Pro) + 26 Ser-tRNA(Ser) + 33 Thr-tRNA(Thr) + 28 Asp-tRNA(Asp) + 18 s_0428 + 32 s_0748 -> 2062 H+ + 1031 ADP + 2062 phosphate + 1031 GDP + 44 tRNA(Val), cytoplasmic + 37 tRNA(Ile), cytoplasmic + 33 tRNA(Leu), cytoplasmic + 6 tRNA(Trp), cytoplasmic + 8 tRNA(Met), cytoplasmic + 9 tRNA(Cys), cytoplasmic + 9 tRNA(His), cytoplasmic + 17 tRNA(Tyr), cytoplasmic + 48 tRNA(Ala), cytoplasmic + 23 tRNA(Asn), cytoplasmic + 20 tRNA(Gln), cytoplasmic + 44 tRNA(Gly), cytoplasmic + 36 tRNA(Lys), cytoplasmic + 23 tRNA(Phe), cytoplasmic + 21 tRNA(Pro), cytoplasmic + 26 tRNA(Ser), cytoplasmic + 33 tRNA(Thr), cytoplasmic + 28 tRNA(Asp), cytoplasmic + KLMA 40404 peptide + 18 s_1583 + 32 s_1591  (cytoplasm)

15274. r_KLMA_40417_peptide_translation
   1681 ATP + 3362 H2O + 1681 GTP + 64 Val-tRNA(Val) + 51 Ile-tRNA(Ile) + 91 Leu-tRNA(Leu) + 15 Trp-tRNA(Trp) + 32 Met-tRNA(Met) + 11 Cys-tRNA(Cys) + 23 His-tRNA(His) + 30 Tyr-tRNA(Tyr) + 56 Ala-tRNA(Ala) + 32 Asn-tRNA(Asn) + 31 Gln-tRNA(Gln) + 50 Gly-tRNA(Gly) + 36 Lys-tRNA(Lys) + 49 Phe-tRNA(Phe) + 24 Pro-tRNA(Pro) + 72 Ser-tRNA(Ser) + 40 Thr-tRNA(Thr) + 44 Asp-tRNA(Asp) + 28 s_0428 + 61 s_0748 -> 3362 H+ + 1681 ADP + 3362 phosphate + 1681 GDP + 64 tRNA(Val), cytoplasmic + 51 tRNA(Ile), cytoplasmic + 91 tRNA(Leu), cytoplasmic + 15 tRNA(Trp), cytoplasmic + 32 tRNA(Met), cytoplasmic + 11 tRNA(Cys), cytoplasmic + 23 tRNA(His), cytoplasmic + 30 tRNA(Tyr), cytoplasmic + 56 tRNA(Ala), cytoplasmic + 32 tRNA(Asn), cytoplasmic + 31 tRNA(Gln), cytoplasmic + 50 tRNA(Gly), cytoplasmic + 36 tRNA(Lys), cytoplasmic + 49 tRNA(Phe), cytoplasmic + 24 tRNA(Pro), cytoplasmic + 72 tRNA(Ser), cytoplasmic + 40 tRNA(Thr), cytoplasmic + 44 tRNA(Asp), cytoplasmic + KLMA 40417 peptide + 28 s_1583 + 61 s_1591  (cytoplasm)

15275. r_KLMA_40418_peptide_translation
   841 ATP + 1682 H2O + 841 GTP + 30 Val-tRNA(Val) + 31 Ile-tRNA(Ile) + 50 Leu-tRNA(Leu) + 3 Trp-tRNA(Trp) + 8 Met-tRNA(Met) + 9 Cys-tRNA(Cys) + 9 His-tRNA(His) + 10 Tyr-tRNA(Tyr) + 28 Ala-tRNA(Ala) + 17 Asn-tRNA(Asn) + 14 Gln-tRNA(Gln) + 34 Gly-tRNA(Gly) + 27 Lys-tRNA(Lys) + 19 Phe-tRNA(Phe) + 15 Pro-tRNA(Pro) + 38 Ser-tRNA(Ser) + 19 Thr-tRNA(Thr) + 19 Asp-tRNA(Asp) + 11 s_0428 + 29 s_0748 -> 1682 H+ + 841 ADP + 1682 phosphate + 841 GDP + 30 tRNA(Val), cytoplasmic + 31 tRNA(Ile), cytoplasmic + 50 tRNA(Leu), cytoplasmic + 3 tRNA(Trp), cytoplasmic + 8 tRNA(Met), cytoplasmic + 9 tRNA(Cys), cytoplasmic + 9 tRNA(His), cytoplasmic + 10 tRNA(Tyr), cytoplasmic + 28 tRNA(Ala), cytoplasmic + 17 tRNA(Asn), cytoplasmic + 14 tRNA(Gln), cytoplasmic + 34 tRNA(Gly), cytoplasmic + 27 tRNA(Lys), cytoplasmic + 19 tRNA(Phe), cytoplasmic + 15 tRNA(Pro), cytoplasmic + 38 tRNA(Ser), cytoplasmic + 19 tRNA(Thr), cytoplasmic + 19 tRNA(Asp), cytoplasmic + KLMA 40418 peptide + 11 s_1583 + 29 s_1591  (cytoplasm)

15276. r_KLMA_40419_peptide_translation
   657 ATP + 1314 H2O + 657 GTP + 33 Val-tRNA(Val) + 17 Ile-tRNA(Ile) + 35 Leu-tRNA(Leu) + 4 Trp-tRNA(Trp) + 11 Met-tRNA(Met) + 4 Cys-tRNA(Cys) + 4 His-tRNA(His) + 7 Tyr-tRNA(Tyr) + 30 Ala-tRNA(Ala) + 19 Asn-tRNA(Asn) + 9 Gln-tRNA(Gln) + 19 Gly-tRNA(Gly) + 17 Lys-tRNA(Lys) + 11 Phe-tRNA(Phe) + 18 Pro-tRNA(Pro) + 29 Ser-tRNA(Ser) + 24 Thr-tRNA(Thr) + 9 Asp-tRNA(Asp) + 16 s_0428 + 12 s_0748 -> 1314 H+ + 657 ADP + 1314 phosphate + 657 GDP + 33 tRNA(Val), cytoplasmic + 17 tRNA(Ile), cytoplasmic + 35 tRNA(Leu), cytoplasmic + 4 tRNA(Trp), cytoplasmic + 11 tRNA(Met), cytoplasmic + 4 tRNA(Cys), cytoplasmic + 4 tRNA(His), cytoplasmic + 7 tRNA(Tyr), cytoplasmic + 30 tRNA(Ala), cytoplasmic + 19 tRNA(Asn), cytoplasmic + 9 tRNA(Gln), cytoplasmic + 19 tRNA(Gly), cytoplasmic + 17 tRNA(Lys), cytoplasmic + 11 tRNA(Phe), cytoplasmic + 18 tRNA(Pro), cytoplasmic + 29 tRNA(Ser), cytoplasmic + 24 tRNA(Thr), cytoplasmic + 9 tRNA(Asp), cytoplasmic + KLMA 40419 peptide + 16 s_1583 + 12 s_1591  (cytoplasm)

15277. r_KLMA_40426_peptide_translation
   853 ATP + 1706 H2O + 853 GTP + 20 Val-tRNA(Val) + 41 Ile-tRNA(Ile) + 29 Leu-tRNA(Leu) + 10 Trp-tRNA(Trp) + 14 Met-tRNA(Met) + 6 Cys-tRNA(Cys) + 14 His-tRNA(His) + 18 Tyr-tRNA(Tyr) + 18 Ala-tRNA(Ala) + 26 Asn-tRNA(Asn) + 16 Gln-tRNA(Gln) + 16 Gly-tRNA(Gly) + 49 Lys-tRNA(Lys) + 12 Phe-tRNA(Phe) + 15 Pro-tRNA(Pro) + 21 Ser-tRNA(Ser) + 21 Thr-tRNA(Thr) + 28 Asp-tRNA(Asp) + 20 s_0428 + 32 s_0748 -> 1706 H+ + 853 ADP + 1706 phosphate + 853 GDP + 20 tRNA(Val), cytoplasmic + 41 tRNA(Ile), cytoplasmic + 29 tRNA(Leu), cytoplasmic + 10 tRNA(Trp), cytoplasmic + 14 tRNA(Met), cytoplasmic + 6 tRNA(Cys), cytoplasmic + 14 tRNA(His), cytoplasmic + 18 tRNA(Tyr), cytoplasmic + 18 tRNA(Ala), cytoplasmic + 26 tRNA(Asn), cytoplasmic + 16 tRNA(Gln), cytoplasmic + 16 tRNA(Gly), cytoplasmic + 49 tRNA(Lys), cytoplasmic + 12 tRNA(Phe), cytoplasmic + 15 tRNA(Pro), cytoplasmic + 21 tRNA(Ser), cytoplasmic + 21 tRNA(Thr), cytoplasmic + 28 tRNA(Asp), cytoplasmic + KLMA 40426 peptide + 20 s_1583 + 32 s_1591  (cytoplasm)